2702.165 (emmamglass/Gardnerella_Pangenome): Glycerolipid metabolism
Organism: Gardnerella vaginalis
5 reactions and 8 genes.
The model file names no subsystems; reactions are grouped by the subsystem or pathway that their identifiers have in BiGG, VMH, KEGG or MetaCyc, so a group may be only a fragment of its pathway.
Gene identifiers with a prefix, such as goq:ACH46_11765, appear to be sequence matches in KEGG and can belong to other species.

1. Sn-Glycerol-3-Phosphate Phosphohydrolase (rxn00610_c), EC 3.1.3.21
   Glycerol-3-phosphate + H2O → Glycerol + Phosphate  (cytosol)
   Genes: goq:ACH46_11765 or gvh:HMPREF9231_0959

2. Phosphatidylglycerol:Membrane-Derived-Oligosaccharide-D-Glucose Glycerophosphotransferase (rxn06850_c), EC 2.7.8.20
   Diglucosyl-diacylglycerol + Phosphatidylglycerol ⇌ Glycerophosphoglycoglycerolipid + 1,2-Diacyl-sn-glycerol  (cytosol)
   Genes: ctet:BN906_02139

3. ATP:1,2-diacylglycerol 3-phosphotransferase (rxn06139_c), EC 2.7.1.107
   1,2-Diacyl-sn-glycerol + ATP ⇌ ADP + H+ + 1,2-diacyl-sn-glycerol 3-phosphate  (cytosol)
   Genes: apr:Apre_0330 or bcat:BBCT_0352

4. Acyl-Coa:1-Acyl-Sn-Glycerol-3-Phosphate 2-O-Acyltransferase (rxn06140_c), EC 2.3.1.51
   CoA + 1,2-diacyl-sn-glycerol 3-phosphate + 2 H+ ⇌ 1-Acyl-sn-glycerol 3-phosphate + Acyl-CoA  (cytosol)
   Genes: gvg:HMPREF0421_20601 or aey:CDG81_06980

5. UDPglucose:1,2-diacylglycerol 3-D-glucosyltransferase (rxn06219_c), EC 2.4.1.157, 2.4.1.336
   UDP-glucose + 1,2-Diacyl-sn-glycerol ⇌ Glcbeta1->3acyl2Gro + UDP  (cytosol)
   Genes: gvg:HMPREF0421_20434